One subsystem of Gut microbiome atlas model msp_0043, a genome-scale metabolic model of Bacteroides coprocola (metagenomic species pangenome msp_0043): 6 reactions.
The model file names no subsystems; reactions are grouped by the subsystem or pathway that their identifiers have in BiGG, VMH, KEGG or MetaCyc, so a group may be only a fragment of its pathway.

reaction | equation | compartment | EC | gene rule | PMID
N-Formylanthranilate amidohydrolase | H2O + Formylanthranilate ⇌ Formate + H+ + Anthranilate | cytosol | 3.5.1.9 | - | -
N-Formyl-L-kynurenine amidohydrolase | H2O + N-Formylkynurenine ⇌ Formate + H+ + L-Kynurenine | cytosol | 3.5.1.9 | - | -
Aryl-formylamine amidohydrolase | H2O + 5-Hydroxy-N-formylkynurenine ⇌ Formate + H+ + 5-Hydroxykynurenine | cytosol | 3.5.1.9 | - | -
3-Indoleacetonitrile aminohydrolase | 2 H2O + 3-Indoleacetonitrile ⇌ NH3 + Indoleacetate | cytosol | 3.5.5.1 | - | -
Indole-3-acetamide amidohydrolase | H2O + Indole-3-acetamide → NH3 + Indoleacetate | cytosol | 3.5.1.4 | - | -
Hydorogen-peroxide:hydrogen-peroxide oxidoreductase | 4 O2 + 2 3-Hydroxyanthranilate → 2 H2O2 + 2 O2- + Cinnavalininate | cytosol | 1.11.1.6 | - | -

Subsystem: Tryptophan metabolism